Vitamin A metabolism in Homo sapiens
Subsystem of blankName (saracardoso/Metabolic_Models), a genome-scale metabolic model of Homo sapiens. It holds 6 reactions and 7 genes.

1. Lecithin Retinol Acyltransferase
   PC-LD pool + retinol → 2-lysolecithin pool + retinyl-ester  (cytosol)
   Genes: LRAT
   Evidence: PMID 14596594, 1503811, 15474300

2. Lecithin Retinol Acyltransferase (11-Cis), EC 1.14.14.1
   11-cis-retinol + PC-LD pool → 2-lysolecithin pool + retinyl-ester  (cytosol)
   Evidence: PMID 1503811 Closed in the default model.

3. Lecithin Retinol Acyltransferase (9-Cis), EC 5.4.99.7
   9-cis-retinol + PC-LD pool → 2-lysolecithin pool + Fatty Acid 9-Cis-Retinol  (cytosol)
   Evidence: PMID 1503811 Closed in the default model.

4. Retinol Dehydrogenase (9-Cis, NADPH), EC 1.1.1.105
   9-cis-retinol + NADP+ → 9-cis-retinal + H+ + NADPH  (cytosol)
   Genes: RDH11 or RDH8 or RDH12 or RDH13 or SDR16C5 or RDH14
   Evidence: PMID 12226107, 12372410, 12435598, 1503811, 15258582, 15322982 Closed in the default model.

5. RE1906C, EC 2.5.1.18
   9-cis-retinal + H+ + NADPH + O2 → 4-OH-retinal + H2O + NADP+  (cytosol)
   Evidence: PMID 9647871 Closed in the default model.

6. RE1905C, EC 2.5.1.18
   11-cis-retinal + H+ + NADPH + O2 → 4-OH-9-cis-retinal + H2O + NADP+  (cytosol)
   Evidence: PMID 9647871